The Consensus Genome-Scale Metabolic Model of Yeast (hongzhonglu/digital_cell_course): Lysine metabolism
Organism: Saccharomyces cerevisiae S288C
8 reactions and 13 genes.

1. 2-aminoadipate transaminase (r_0018), EC 2.6.1.39, 2.6.1.57, 2.6.1.7
   2-oxoadipic acid + L-glutamate ⇌ 2-oxoglutarate + L-2-aminoadipate  (cytoplasm)
   Genes: YER152C or ARO8 [YGL202W] or BNA3 [YJL060W]
   Evidence: PMID 10714900, 19342587

2. L-aminoadipate-semialdehyde dehydrogenase (NADPH) (r_0678), EC 1.2.1.31, 1.2.1.95, 2.7.8.7
   ATP + H+ + L-2-aminoadipate + NADPH → AMP + diphosphate + L-allysine + NADP(+)  (cytoplasm)
   Genes: LYS2 [YBR115C] and LYS5 [YGL154C]
   Evidence: PMID 3928261

3. saccharopine dehydrogenase (NADP, L-glutamate forming) (r_0989), EC 1.5.1.10
   H+ + L-allysine + L-glutamate + NADPH → H2O + L-saccharopine + NADP(+)  (cytoplasm)
   Genes: LYS9 [YNR050C]
   Evidence: PMID 3123231

4. saccharopine dehydrogenase (NAD, L-lysine forming) (r_0988), EC 1.5.1.7
   H2O + L-saccharopine + NAD → 2-oxoglutarate + H+ + L-lysine + NADH  (cytoplasm)
   Genes: LYS1 [YIR034C]
   Evidence: PMID 3928261

5. 2-methylcitrate dehydratase (r_0027), EC 4.2.1.36
   homocitrate ⇌ but-1-ene-1,2,4-tricarboxylic acid + H2O  (mitochondrion)
   Genes: LYS4 [YDR234W]
   Evidence: PMID 5908136
   Note: MetaNetX ID curated (PR #220)

6. homoacontinate hydratase (r_0542), EC 4.2.1.36
   but-1-ene-1,2,4-tricarboxylic acid + H2O ⇌ homoisocitrate  (mitochondrion)
   Genes: ACO2 [YJL200C] or LYS4 [YDR234W]
   Evidence: PMID 2507177

7. homoisocitrate dehydrogenase (r_0545), EC 1.1.1.87
   homoisocitrate + NAD → 2-oxoadipic acid + CO2 + NADH  (mitochondrion)
   Genes: LYS12 [YIL094C]
   Evidence: PMID 10714900
   Note: model.S(606,430) curated (PR #222)

8. S-Adenosyl-L-methionine:histone-L-lysine N6-methyltransferase (r_4193), EC 2.1.1.43
   S-adenosyl-L-methionine + L-lysine-[histone] ⇌ H+ + S-adenosyl-L-homocysteine + N6-methyl-L-lysine-[histone]  (nucleus)
   Genes: SET1 [YHR119W] or DOT1 [YDR440W] or SET2 [YJL168C]
   Note: added after new annotation (PR #142)

Genes: YER152C, ARO8, BNA3, LYS4, ACO2, LYS12, LYS2, LYS5, LYS1, LYS9, SET1, DOT1, SET2